One subsystem of Lactobacillus sharpeae JCM 1186 = DSM 20505 (Tjmoutinho/Lactobacillus), a genome-scale metabolic model of Lacticaseibacillus sharpeae JCM 1186 = DSM 20505: 12 reactions and 16 genes.
The model file names no subsystems; reactions are grouped by the subsystem or pathway that their identifiers have in BiGG, VMH, KEGG or MetaCyc, so a group may be only a fragment of its pathway.

1. Succinate-semialdehyde:NADP+ oxidoreductase, EC 1.2.1.16, 1.2.1.79
   H2O + NADP + 4-Oxobutanoate => NADPH + Succinate + 2 H+  (cytosol)
   Genes: 1291052_._5_._peg_._303

2. N-Acetyl-L-aspartate amidohydrolase, EC 3.5.1.15
   H2O + N-Acetyl-L-aspartate <=> Acetate + L-Aspartate  (cytosol)
   Genes: 1291052_._5_._peg_._617

3. L-Aspartate:ammonia ligase (AMP-forming), EC 6.3.1.1, 6.3.5.4
   ATP + NH3 + L-Aspartate => PPi + AMP + 2 H+ + L-Asparagine  (cytosol)
   Genes: 1291052_._5_._peg_._1670

4. L-Asparagine amidohydrolase, EC 3.5.1.1, 3.5.1.38
   H2O + L-Asparagine => NH3 + L-Aspartate  (cytosol)
   Genes: 1291052_._5_._peg_._1253

5. L-Aspartate:2-oxoglutarate aminotransferase, EC 2.6.1.1
   2-Oxoglutarate + L-Aspartate <=> L-Glutamate + Oxaloacetate  (cytosol)
   Genes: 1291052_._5_._peg_._1059 or 1291052_._5_._peg_._1252 or 1291052_._5_._peg_._1351 or 1291052_._5_._peg_._1475 or 1291052_._5_._peg_._246 or 1291052_._5_._peg_._846

6. L-Glutamate:ammonia ligase (ADP-forming), EC 6.3.1.2
   ATP + NH3 + L-Glutamate => ADP + Phosphate + L-Glutamine + H+  (cytosol)
   Genes: 1291052_._5_._peg_._59

7. L-Glutamate:NADP+ oxidoreductase (deaminating), EC 1.4.1.3, 1.4.1.4
   H2O + NADP + L-Glutamate <=> NADPH + NH3 + 2-Oxoglutarate + H+  (cytosol)
   Genes: 1291052_._5_._peg_._2355

8. L-Citrulline:L-aspartate ligase (AMP-forming), EC 6.3.4.5
   ATP + L-Aspartate + Citrulline <=> PPi + AMP + 2 H+ + L-Argininosuccinate  (cytosol)
   Genes: 1291052_._5_._peg_._2022

9. 2-(Nomega-L-arginino)succinate arginine-lyase (fumarate-forming), EC 4.3.2.1
   L-Argininosuccinate <=> L-Arginine + Fumarate  (cytosol)
   Genes: 1291052_._5_._peg_._2023

10. L-Aspartate ammonia-lyase, EC 3.5.1.38, 4.3.1.1
   L-Aspartate <=> NH3 + Fumarate  (cytosol)
   Genes: 1291052_._5_._peg_._1193

11. Succinate-semialdehyde:NAD+ oxidoreductase, EC 1.2.1.16, 1.2.1.24
   H2O + NAD + 4-Oxobutanoate => NADH + Succinate + 2 H+  (cytosol)
   Genes: 1291052_._5_._peg_._303

12. Carbon-dioxide:ammonia ligase (ADP-forming,carbamate-phosphorylating), EC 6.3.4.16, 6.3.4.16-
   H2O + 2 ATP + CO2 + NH3 <=> 2 ADP + Phosphate + 3 H+ + Carbamoylphosphate  (cytosol)
   Genes: 1291052_._5_._peg_._954

Genes: 1291052_._5_._peg_._303, 1291052_._5_._peg_._2023, 1291052_._5_._peg_._617, 1291052_._5_._peg_._1670, 1291052_._5_._peg_._59, 1291052_._5_._peg_._954, 1291052_._5_._peg_._2355, 1291052_._5_._peg_._1059, 1291052_._5_._peg_._1252, 1291052_._5_._peg_._1351, 1291052_._5_._peg_._1475, 1291052_._5_._peg_._246, 1291052_._5_._peg_._846, 1291052_._5_._peg_._2022, 1291052_._5_._peg_._1253, 1291052_._5_._peg_._1193

Subsystem: Alanine, aspartate and glutamate metabolism